salmonella_gem (brianjamesschmidt/gim3e): Histidine Metabolism
Organism: Salmonella enterica subsp. enterica serovar Typhimurium str. LT2
12 reactions and 11 genes.

- alpha-D-Ribose-5-phosphate + ATP → H + AMP + 5-Phospho-alpha-D-ribose-1-diphosphate in the cytoplasm. phosphoribosylpyrophosphate synthetase (EC 2.7.6.1), encoded by prsA.
- 5-Phospho-alpha-D-ribose-1-diphosphate + ATP → Diphosphate + 1-5-Phosphoribosyl-ATP in the cytoplasm. ATP phosphoribosyltransferase (EC 2.4.2.17), encoded by hisG.
- H2O + 1-5-Phosphoribosyl-ATP → Diphosphate + H + 1-5-Phosphoribosyl-AMP in the cytoplasm. phosphoribosyl ATP pyrophosphatase (EC 3.6.1.31), encoded by hisI.
- H2O + 1-5-Phosphoribosyl-AMP → 1-5-Phosphoribosyl-5-5-phosphoribosylamino-methylideneaminoimidazole-4-carboxamide in the cytoplasm. phosphoribosyl AMP cyclohydrolase (EC 3.5.4.19), encoded by hisI.
- 1-5-Phosphoribosyl-5-5-phosphoribosylamino-methylideneaminoimidazole-4-carboxamide ⇌ 5-5-phospho-1-deoxyribulos-1-ylamino-methylideneamino-1-5-phosphoribosyl-imidazole-4-carboxamide in the cytoplasm. 1 5 phosphoribosyl 5 5 phosphoribosylamino methylideneamino imidazole 4 carboxamide isomerase (EC 5.3.1.16), encoded by hisA.
- L-Glutamine + 5-5-phospho-1-deoxyribulos-1-ylamino-methylideneamino-1-5-phosphoribosyl-imidazole-4-carboxamide → 5-Amino-1-5-Phospho-D-ribosyl-imidazole-4-carboxamide + H + D-erythro-1-Imidazol-4-yl-glycerol-3-phosphate + L-Glutamate in the cytoplasm. Imidazole glycerol 3 phosphate synthase (EC 2.4.2.-, 4.1.3.-, 4.3.2.), encoded by hisH and hisF.
- D-erythro-1-Imidazol-4-yl-glycerol-3-phosphate → H2O + 3-Imidazol-4-yl-2-oxopropyl-phosphate in the cytoplasm. imidazoleglycerol phosphate dehydratase (EC 4.2.1.19), encoded by hisB.
- 3-Imidazol-4-yl-2-oxopropyl-phosphate + L-Glutamate → 2-Oxoglutarate + L-Histidinol-phosphate in the cytoplasm. histidinol phosphate transaminase (EC 2.6.1.9), encoded by hisC.
- H2O + L-Histidinol-phosphate → Phosphate + L-Histidinol in the cytoplasm. histidinol phosphatase (EC 3.1.3.15), encoded by hisB.
- L-Histidinol + H2O + 2 Nicotinamide-adenine-dinucleotide → 2 Nicotinamide-adenine-dinucleotide--reduced + 3 H + L-Histidine in the cytoplasm. histidinol dehydrogenase (EC 1.1.1.23), encoded by hisD.
- H2O + 4-Imidazolone-5-propanoate → N-Formimino-L-glutamate in the cytoplasm. 4 Imidazolone 5 propanoate propionase, encoded by hutI.
- H2O + N-Formimino-L-glutamate → Formamide + L-Glutamate in the cytoplasm. N Formimino L glutamate formiminohydrolase, encoded by hutG.

Genes: hisG, hisD, hisB, hisC, hisH, hisF, hisI, hisA, prsA, hutI, hutG